FuL1_transposed_filled_constrained (YahyaFarooqi/AntiGEM): Exchange and demand reactions
Organism: Bacillus subtilis subsp. subtilis str. 168
16 reactions.

Boundary reactions, extracellular space, leaves the system: Acetate; CO2; Glycolate; H2O.

Boundary reactions, extracellular space, enters the system: Iron (Fe3+); D-Glucose; L-Glutamate; Calcium; Citrate; Sulfate; L-Tryptophan; Potassium; Magnesium; O2; Phosphate.

Boundary reactions, extracellular space, both ways: Ammonium.